One subsystem of SRR9205838.asm1 (Gibbons-Lab/2021_microbiome_course_data), a genome-scale metabolic model of an organism or community that the file does not name: 17 reactions and 23 genes.
The model file names no subsystems; reactions are grouped by the subsystem or pathway that their identifiers have in BiGG, VMH, KEGG or MetaCyc, so a group may be only a fragment of its pathway.

- Aminoacetone + H+ + NADH ⇌ 1-Aminopropan-2-ol + NAD+ in the cytosol. Aminopropanol dehydrogenase reversible (EC 1.1.1.75, 2.3.1.37), no gene assigned. Rhea 16517, 16518; KEGG R03759; MetaNetX MNXR95894.
- L-Aspartate + ATP ⇌ 4-Phospho-L-aspartate + ADP in the cytosol. Aspartate kinase (EC 2.7.2.4), encoded by k141_145_127 or k141_25_151 or k141_25_184. Rhea 23776, 23777; KEGG R00480; MetaNetX MNXR96085.
- L-Aspartate 4-semialdehyde + NADP+ + Phosphate ⇌ 4-Phospho-L-aspartate + H+ + NADPH in the cytosol. Aspartate-semialdehyde dehydrogenase (EC 1.2.1.11), encoded by k141_25_36. Rhea 24284, 24285; KEGG R02291; MetaNetX MNXR96039.
- L-Allo-threonine + NADP+ ⇌ L-2-Amino-3-oxobutanoate + H+ + NADPH in the cytosol. L-allo-threonine dehydrogenase (EC 1.1.1.381), encoded by k141_105_98. Rhea 30055, 30056; KEGG R10851; MetaNetX MNXR96121.
- L-Homoserine + NADP+ ⇌ L-Aspartate 4-semialdehyde + H+ + NADPH in the cytosol. Homoserine dehydrogenase (NADPH) (EC 1.1.1.3), encoded by k141_25_184. Rhea 15761, 15762; KEGG R01775; MetaNetX MNXR100734.
- L-Aspartate 4-semialdehyde + Pyruvate → 2,3-Dihydrodipicolinate + 2 H2O + H+ in the cytosol. Dihydrodipicolinate synthase, encoded by k141_60_289. Rhea 14845, 14846; MetaNetX MNXR125801.
- 2,3-Dihydrodipicolinate + H+ + NADPH → NADP+ + 2,3,4,5-Tetrahydrodipicolinate in the cytosol. Dihydrodipicolinate reductase (NADPH) (EC 1.3.1.26), encoded by k141_57_22. MetaNetX MNXR134418.
- H2O + Succinyl-CoA + 2,3,4,5-Tetrahydrodipicolinate → CoA + N-Succinyl-2-L-amino-6-oxoheptanedioate in the cytosol. Tetrahydrodipicolinate succinylase (EC 2.3.1.117), encoded by k141_34_204 or k141_60_155. Rhea 17325, 17326; KEGG R04365; MetaNetX MNXR104806.
- 2-Oxoglutarate + N-Succinyl-LL-2,6-diaminoheptanedioate ⇌ L-Glutamate + N-Succinyl-2-L-amino-6-oxoheptanedioate in the cytosol. Succinyldiaminopimelate transaminase (EC 2.6.1.17), encoded by k141_134_436 or k141_145_262 or k141_146_15 or k141_25_109 or k141_25_171 or k141_60_719. Rhea 11960, 11961; KEGG R04475; MetaNetX MNXR104301.
- H2O + L-Threonine O-3-phosphate → Phosphate + L-Threonine in the periplasm. Phospho-L-threonine phosphatase (periplasmic) (EC 3.1.3), encoded by k141_75_8. Rhea 30579, 30580; MetaNetX MNXR103332.
- H2O + N-Succinyl-LL-2,6-diaminoheptanedioate → LL-2,6-Diaminoheptanedioate + Succinate in the cytosol. Succinyl-diaminopimelate desuccinylase (EC 3.5.1.18), encoded by k141_134_327. Rhea 22608, 22609; KEGG R02734; MetaNetX MNXR104300.
- LL-2,6-Diaminoheptanedioate ⇌ Meso-2,6-Diaminoheptanedioate in the cytosol. Diaminopimelate epimerase (EC 5.1.1.7), encoded by k141_60_87. Rhea 15393, 15394; KEGG R02735; MetaNetX MNXR97143.
- Meso-2,6-Diaminoheptanedioate + H+ → CO2 + L-Lysine in the cytosol. Diaminopimelate decarboxylase (EC 4.1.1.20), encoded by k141_145_126. Rhea 15101, 15102; KEGG R00451; MetaNetX MNXR97141.
- H+ + L-Lysine → 1,5-Diaminopentane + CO2 in the cytosol. Lysine decarboxylase (EC 4.1.1.18), encoded by k141_7_17. Rhea 22352, 22353; KEGG R00462; MetaNetX MNXR101256.
- L-Allo-threonine → Acetaldehyde + Glycine in the cytosol. L-allo-Threonine Aldolase, encoded by k141_34_37 or k141_60_502.
- H2O + O-Phospho-L-homoserine → Phosphate + L-Threonine in the cytosol. Threonine synthase (EC 4.2.3.1), encoded by k141_25_186. Rhea 10840, 10841; KEGG R01466; MetaNetX MNXR104846.
- L-Threonine → Acetaldehyde + Glycine in the cytosol. Threonine aldolase (EC 4.1.2.48, 4.1.2.5), encoded by k141_34_37 or k141_60_502. Rhea 19625, 19626; KEGG R00751; MetaNetX MNXR104833.

Genes: k141_25_36, k141_145_127, k141_25_151, k141_25_184, k141_105_98, k141_145_126, k141_60_87, k141_57_22, k141_60_289, k141_7_17, k141_75_8, k141_134_327, k141_134_436, k141_145_262, k141_146_15, k141_25_109, k141_25_171, k141_60_719, k141_34_204, k141_60_155, k141_34_37, k141_60_502, k141_25_186

Subsystem: Threonine and Lysine Metabolism